A KEGG organism pathway
Organism: Methanosarcina siciliae HI350 (Prokaryotes > Archaea > Methanobacteriota > Methanosarcina)
The steps and any description are KEGG's general ones. This genome's genes are matched to them by orthology.

[Reactions]
- 3'-Phosphoadenylyl sulfate => Sulfite. Thioredoxin + 3'-Phosphoadenylyl sulfate <=> Thioredoxin disulfide + Sulfite + Adenosine 3',5'-bisphosphate (R02021, EC 1.8.4.8). Catalysed by phosphoadenosine phosphosulfate reductase: MSSIH_2539, MSSIH_3301.
- Hydrogen sulfide => L-Cysteine. O-Acetyl-L-serine + Hydrogen sulfide <=> L-Cysteine + Acetate (R00897, EC 2.5.1.47). Catalysed by cysteine synthase: MSSIH_1438.

This pathway is Sulfur cycle - Methanosarcina siciliae HI350.
KEGG pathway msz01320
Class: Pathway map

[Modules complete in this genome]
- Cysteine biosynthesis, serine => cysteine (M00021)
